A KEGG organism pathway
Organism: Methylobacterium sp. CLZ (Prokaryotes > Bacteria > Alphaproteobacteria > Methylobacterium)
Projected from a reference pathway through KEGG orthologs, so not all of it need apply to this organism.
Only part of this genome's gene assignments is listed here.

Reactions:
- Chloroacetic acid => Glycolate. Chloroacetic acid + H2O <=> Glycolate + Hydrochloric acid (R05287, EC 3.8.1.2). Catalysed by 2-haloacid dehalogenase: CLZ_15210.
- 2-Chloroethanol => Chloroacetaldehyde. 2-Chloroethanol + 2 Ferricytochrome cL <=> Chloroacetaldehyde + 2 Ferrocytochrome cL + 2 H+ (R09128, EC 1.1.2.7). Catalysed by methanol dehydrogenase (cytochrome c) subunit 1: CLZ_20460; methanol dehydrogenase (cytochrome c) subunit 2: CLZ_20445.

This pathway is Chloroalkane and chloroalkene degradation - Methylobacterium sp. CLZ.
KEGG pathway mecl00625
Class: Metabolism > Xenobiotics biodegradation and metabolism
